Nitrotoluene degradation in Shewanella woodyi (strain ATCC 51908 / MS32)
Subsystem of Path2Models BMID000000141106, a genome-scale metabolic model of Shewanella woodyi (strain ATCC 51908 / MS32). It holds 3 reactions and 2 genes.
The model assigns no subsystems; reactions are grouped by the KEGG pathway of their KEGG reaction, so a group may be only a fragment of its pathway. Arrows are two-way because the pipeline did not curate directions.

reaction | equation | compartment | EC | gene rule | PMID
R08042 | H2O + 2-hydroxylamino-4,6-dinitrotoluene + 2 NAD(+) ⇌ 2 H(+) + 2 NADH(2-) + 2,4,6-trinitrotoluene | intracellular | 1.-.-.- | Swoo_0593 or Swoo_2454 | -
R08017 | 2 H(+) + 2 NADH(2-) + 2,4,6-trinitrotoluene ⇌ 4-hydroxylamino-2,6-dinitrotoluene + H2O + 2 NAD(+) | intracellular | 1.-.-.- | Swoo_0593 or Swoo_2454 | -
R08014 | 2 H(+) + 2,4,6-trinitrotoluene + 2 NADPH ⇌ 4-hydroxylamino-2,6-dinitrotoluene + H2O + 2 NADP(+) | intracellular | 1.-.-.-, 1.7.1.- | Swoo_0593 or Swoo_2454 | -

Genes: Swoo_0593, Swoo_2454